Lactobacillus reuteri strain I49 (Tjmoutinho/Lactobacillus): Exchange and demand reactions
Organism: Limosilactobacillus reuteri
84 reactions.

Boundary reactions, extracellular, both ways: Urea; H+; L-methionine R-oxide; Pb; Glycine; Salicin; Cd2+; GLUM; D-Fructose; H2O; L-Glutamate; Na+; Cu2+; Glycerol-3-phosphate; L-Arabinose; D-Mannitol; GLCN; NH3; L-Arginine; Ornithine; Fe2+; Maltose; Glycerol; Phosphate; L-Methionine; Zn2+; D-Glucose; Sucrose; Dulcose; D-Serine; GABA; L-Serine; Xylose; D-Methionine; N-Acetyl-D-glucosamine; Ursin; XAN; Riboflavin; Sorbitol; D-Alanine; Galactose; Cytosine; Mg; L-Malate; D-Mannose; L-Lysine; fe3; Mn2+; Co2+; L-Methionine S-oxide; Cl-; 2-Oxoglutarate; Hg2+; TRHL; HYXN; BIOT; O2; Uracil; L-Glutamine; K+; Thiamin; CELB; CO2; L-Tryptophan; NADP; S-Ribosylhomocysteine; Folate; Guanosine; L-Leucine; ocdca; 4-Hydroxybenzoate; CoA; L-Phenylalanine; Menaquinone 7; L-Histidine; Heme; Spermidine; Ca2+; L-Valine; Sulfate; L-Isoleucine; Dephospho-CoA; L-Tyrosine.
Boundary reactions, cytosol, both ways: Biomass.